S1SBMLmodel (MolecularBioinformatics/NAD-GSMM): Folate cytosolic
Organism: Homo sapiens
7 reactions and 5 genes.

- NADPH + Folate → NADP + Dihydrofolate in the unknownCompartment1. FOLR2 Folate + NADPH + H+ --> Dihydrofolate + NADP+ (EC 1.5.1.3), encoded by DHFR. Closed in the default model.
- H + NADPH + Dihydrofolate → NADP + Tetrahydrofolate in the unknownCompartment1. DHFR Dihydrofolate + NADPH + H+ --> Tetrahydrofolate + NADP+ (EC 1.5.1.3), encoded by DHFR. Closed in the default model.
- ATP + Formate + Tetrahydrofolate → 10-Formyltetrahydrofolate + ADP + Orthophosphate in the unknownCompartment1. FTHFL Tetrahydrofolate + Formate + ATP --> ADP + Orthophosphate + 10-Formyltetrahydrofolate (EC 6.3.4.3), encoded by MTHFD1.
- H2O + 5,10-Methenyltetrahydrofolate ⇌ 10-Formyltetrahydrofolate + H in the unknownCompartment1. MTHFC 5,10-Methenyltetrahydrofolate + H2O --> 10-Formyltetrahydrofolate + H+ (EC 3.5.4.9), encoded by MTHFD1 or MTHFD2L.
- 10-Formyltetrahydrofolate + H2O + NADP → CO2 + H + NADPH + Tetrahydrofolate in the unknownCompartment1. FTHFDH 10-Formyltetrahydrofolate + NADP+ + H2O --> Tetrahydrofolate + CO2 + NADPH + H+ (EC 1.5.1.6), encoded by ALDH1L1.
- 5,10-Methylenetetrahydrofolate + NADP ⇌ 5,10-Methenyltetrahydrofolate + NADPH in the unknownCompartment1. MTHFD 5,10-Methylenetetrahydrofolate + NADP+ --> 5,10-Methenyltetrahydrofolate + NADPH (EC 1.5.1.5), encoded by MTHFD1.
- 5-Formiminotetrahydrofolate + 2 H ⇌ 5,10-Methenyltetrahydrofolate + Ammonia in the unknownCompartment1. FTCD 5-Formiminotetrahydrofolate + H+ --> 5,10-Methenyltetrahydrofolate + Ammonia (EC 4.3.1.4), encoded by FTCD.